Pathway: Lysine degradation - Corynebacterium diphtheriae BH8
KEGG pathway cdb00310
Organism: Corynebacterium diphtheriae BH8 (Prokaryotes > Bacteria > Actinomycetota > Corynebacterium)
Genes are placed on KEGG's reference pathway by orthology. The organism may not use every step.
Class: Metabolism > Amino acid metabolism

Reactions
* 5-Oxopentanoate <=> Glutarate. 5-Oxopentanoate + NAD+ + H2O <=> Glutarate + NADH + H+ (R02401, EC 1.2.1.20). Catalysed by succinate-semialdehyde dehydrogenase / glutarate-semialdehyde dehydrogenase: CDBH8_0790, CDBH8_2326.
* Enzyme N6-(dihydrolipoyl)lysine => Enzyme N6-(lipoyl)lysine. Enzyme N6-(dihydrolipoyl)lysine + NAD+ <=> Enzyme N6-(lipoyl)lysine + NADH + H+ (R07618, EC 1.8.1.4). Catalysed by dihydrolipoyl dehydrogenase: lpd (CDBH8_0308).
